Andres (Talon-Jost/SynCom): L-glutamine biosynthesis III
Organism: an organism or community that the file does not name
19 reactions and 7 genes.

reaction | equation | compartment | EC | gene rule | PMID
rxn00151_c0: ATP:pyruvate,phosphate phosphotransferase | Phosphate + Pyruvate + ATP -> PPi + 2 H+ + AMP + Phosphoenolpyruvate | cytosol | 2.7.9.1 | - | -
rxn00251_c0: phosphate:oxaloacetate carboxy-lyase (adding phosphate;phosphoenolpyruvate-forming) | H2O + CO2 + Phosphoenolpyruvate -> Phosphate + H+ + Oxaloacetate | cytosol | 4.1.1.31 | gnl_DSMZ_unitig_0_quiver_consensus_1291466_1294081 | -
rxn00256_c0: acetyl-CoA:oxaloacetate C-acetyltransferase (thioester-hydrolysing) | H2O + Acetyl-CoA + Oxaloacetate -> H+ + CoA + Citrate | cytosol | 2.3.3.3, 2.3.3.16, 2.3.3.1, 4.1.3.7 | gnl_DSMZ_unitig_0_quiver_consensus_2026772_2027866 | -
rxn00973_c0: citrate hydroxymutase | Citrate <-> Isocitrate | cytosol | 4.2.1.3, 4.2.1.4 | gnl_DSMZ_unitig_0_quiver_consensus_2027995_2030502 | -
rxn00198_c0: Isocitrate:NADP+ oxidoreductase (decarboxylating) | NADP + Isocitrate -> CO2 + 2-Oxoglutarate + NADPH | cytosol | 1.1.1.42 | gnl_DSMZ_unitig_0_quiver_consensus_4513080_4511827 or gnl_DSMZ_unitig_0_quiver_consensus_4513599_4515773 | -
rxn05760_c0: L-Glutamate:ferredoxin oxidoreductase (transaminating) | 2 H+ + 2-Oxoglutarate + L-Glutamine + 2 Reducedferredoxin -> 2 L-Glutamate + 2 Oxidizedferredoxin | cytosol | 1.4.7.1 | gnl_DSMZ_unitig_0_quiver_consensus_533450_537895 | -
rxn00505_c0: Isocitrate:NAD+ oxidoreductase (decarboxylating) | NAD + Isocitrate -> CO2 + NADH + 2-Oxoglutarate | cytosol | 1.1.1.87, 1.1.1.286 | gnl_DSMZ_unitig_0_quiver_consensus_4193480_4192416 | -
rxn01387_c0: Isocitrate:NADP+ oxidoreductase (decarboxylating) | NADP + Isocitrate <-> H+ + NADPH + Oxalosuccinate | cytosol | 1.1.1.42 | gnl_DSMZ_unitig_0_quiver_consensus_4513080_4511827 or gnl_DSMZ_unitig_0_quiver_consensus_4513599_4515773 | -
rxn00199_c0: oxalosuccinate carboxy-lyase (2-oxoglutarate-forming) | H+ + Oxalosuccinate -> CO2 + 2-Oxoglutarate | cytosol | 1.1.1.42 | gnl_DSMZ_unitig_0_quiver_consensus_4513080_4511827 or gnl_DSMZ_unitig_0_quiver_consensus_4513599_4515773 | -
rxn15278_c0: Isocitrate:NADP+ oxidoreductase | NADP + D-threo-Isocitric acid <-> H+ + NADPH + Oxalosuccinate | cytosol | 1.1.1.42 | gnl_DSMZ_unitig_0_quiver_consensus_4513080_4511827 or gnl_DSMZ_unitig_0_quiver_consensus_4513599_4515773 | -
rxn15279_c0: Isocitrate:NADP+ oxidoreductase | NADP + D-erythro-Isocitric acid <-> H+ + NADPH + Oxalosuccinate | cytosol | 1.1.1.42 | gnl_DSMZ_unitig_0_quiver_consensus_4513080_4511827 or gnl_DSMZ_unitig_0_quiver_consensus_4513599_4515773 | -
rxn01388_c0: isocitrate hydro-lyase (cis-aconitate-forming) | Isocitrate <-> H2O + cis-Aconitate | cytosol | 4.2.1.3, 4.2.1.4 | gnl_DSMZ_unitig_0_quiver_consensus_2027995_2030502 | -
rxn00974_c0: citrate hydro-lyase (cis-aconitate-forming) | Citrate <-> H2O + cis-Aconitate | cytosol | 4.2.1.3, 4.2.1.4 | gnl_DSMZ_unitig_0_quiver_consensus_2027995_2030502 | -
rxn15280_c0: isocitrate hydro-lyase (cis-aconitate-forming) | D-threo-Isocitric acid <-> H2O + cis-Aconitate | cytosol | 4.2.1.3, 4.2.1.4 | gnl_DSMZ_unitig_0_quiver_consensus_2027995_2030502 | -
rxn15281_c0: isocitrate hydro-lyase (cis-aconitate-forming) | D-erythro-Isocitric acid <-> H2O + cis-Aconitate | cytosol | 4.2.1.3, 4.2.1.4 | gnl_DSMZ_unitig_0_quiver_consensus_2027995_2030502 | -
rxn15171_c0: citrate hydroxymutase | Citrate <-> D-threo-Isocitric acid | cytosol | 4.2.1.3, 4.2.1.4 | gnl_DSMZ_unitig_0_quiver_consensus_2027995_2030502 | -
rxn15022_c0: Isocitrate:NADP+ oxidoreductase (decarboxylating) | NADP + D-threo-Isocitric acid -> CO2 + 2-Oxoglutarate + NADPH | cytosol | 1.1.1.42 | gnl_DSMZ_unitig_0_quiver_consensus_4513080_4511827 or gnl_DSMZ_unitig_0_quiver_consensus_4513599_4515773 | -
rxn15172_c0: citrate hydroxymutase | Citrate <-> D-erythro-Isocitric acid | cytosol | 4.2.1.3, 4.2.1.4 | gnl_DSMZ_unitig_0_quiver_consensus_2027995_2030502 | -
rxn15023_c0: Isocitrate:NADP+ oxidoreductase (decarboxylating) | NADP + D-erythro-Isocitric acid -> CO2 + 2-Oxoglutarate + NADPH | cytosol | 1.1.1.42 | gnl_DSMZ_unitig_0_quiver_consensus_4513080_4511827 or gnl_DSMZ_unitig_0_quiver_consensus_4513599_4515773 | -